Methionine and cysteine metabolism in Escherichia coli KTE194
Subsystem of AGORA2 Escherichia coli KTE194, a genome-scale metabolic model of Escherichia coli KTE194, version 2.01. It holds 30 reactions and 41 genes.

1. homoserine O-succinyltransferase, EC 2.3.1.46
   L-homoserine + Succinyl-CoA → CoA + O-Succinyl-L-homoserine  (cytosol)
   Genes: 1181740.3.4817.peg

2. O-succinylhomoserine lyase reversible, EC 4.2.99.9
   L-cysteine + O-Succinyl-L-homoserine ⇌ L-cystathionine + H+ + Succinate  (cytosol)
   Genes: A13Y_RS01345 or WP_000197201.1

3. cystathionine b-lyase, EC 4.4.1.8
   L-cystathionine + H2O → L-homocysteine + Ammonium + Pyruvate  (cytosol)
   Genes: 1181740.3.3734_18.peg

4. Adenosylhomocysteinase, EC 3.3.1.1
   S-Adenosyl-L-homocysteine + H2O ⇌ Adenosine + L-homocysteine  (cytosol)
   Genes: WP_000997102.1 or A13Y_RS01875

5. Cystathionine Beta-Synthase, EC 4.2.1.22
   L-homocysteine + L-serine → L-cystathionine + H2O  (cytosol)
   Genes: 1181740.3.3002_5.peg or 1181740.3.3008_5.peg

6. Methionine Synthase, EC 2.1.1.13
   5-Methyltetrahydrofolate + L-homocysteine → H+ + L-methionine + 5,6,7,8-Tetrahydrofolate  (cytosol)
   Genes: 1181740.3.4824.peg

7. Methionine Adenosyltransferase, EC 2.5.1.6
   ATP + H2O + L-methionine → S-Adenosyl-L-methionine + phosphate + Diphosphate  (cytosol)
   Genes: A13Y_RS06970

8. Methyltransferase, EC 2.1.1.-
   5 Methyltetrahydropteroyltri L glutamate + S-Adenosyl-L-homocysteine + H+ ⇌ S-Adenosyl-L-methionine + Tetrahydropteroyltri L glutamate  (cytosol)
   Genes: A13Y_RS01940

9. S-adenosyl-L-methionine:(S)-coclaurine-N-methyltransferase
   S-Adenosyl-L-methionine + (S)-Coclaurine ⇌ S-Adenosyl-L-homocysteine + H+ + (S)-N-Methylcoclaurine  (cytosol)
   Genes: A13Y_RS14010 or WP_001286543.1

10. S-adenosylhomocysteine nucleosidase reversible, EC 3.2.2.9
   S-Adenosyl-L-homocysteine + H2O ⇌ Adenine + S-Ribosyl-L-homocysteine  (cytosol)
   Genes: A13Y_RS20940 and A13Y_RS20940

11. S-ribosylhomocysteine cleavage enzyme, EC 4.4.1.21
   S-Ribosyl-L-homocysteine → 4,5-dihydroxy-2,3-pentanedione + L-homocysteine  (cytosol)
   Genes: WP_001130208.1 or A13Y_RS08255

12. 5 methyltetrahydropteroyltriglutamate homocysteine S methyltransferase, EC 2.1.1.14
   5 Methyltetrahydropteroyltri L glutamate + L-homocysteine → L-methionine + Tetrahydropteroyltri L glutamate  (cytosol)
   Genes: 1181740.3.4616_18.peg

13. methionine g lyase, EC 4.4.1.11
   H2O + L-methionine → 2-Oxobutanoate + Methanethiol + Ammonium  (cytosol)
   Genes: A13Y_RS12245

14. O-succinylhomoserine lyase (elimination), reversible, EC 4.2.99.9
   H2O + O-Succinyl-L-homoserine ⇌ 2-Oxobutanoate + H+ + Ammonium + Succinate  (cytosol)
   Genes: A13Y_RS01345 or WP_000197201.1

15. L-methionine methanethiol-lyase
   L-methionine ⇌ 2-Aminobut-2-enoate + Methanethiol  (cytosol)
   Genes: A13Y_RS12245

16. L-methionine-S-oxide reductase, reversible, EC 1.8.4.13, 1.8.4.14
   L-Methionine Sulfoxide + Reduced thioredoxin ⇌ H2O + L-methionine + Oxidized thioredoxin  (cytosol)
   Genes: A13Y_RS22675

17. cysteine synthase (Thiosulfate), EC 2.5.1.47
   O-Acetyl-L-serine + Reduced thioredoxin + thiosulfate(2-) ⇌ Acetate + L-cysteine + H+ + Sulfite + Oxidized thioredoxin  (cytosol)
   Genes: A13Y_RS09575

18. Cysteine Desulfhydrase, EC 4.4.1.1
   L-cysteine + H2O → Hydrogen sulfide + Ammonium + Pyruvate  (cytosol)
   Genes: WP_001314161.1 or A13Y_RS06195

19. cysteine synthase, EC 2.5.1.47
   O-Acetyl-L-serine + Hydrogen sulfide → Acetate + L-cysteine + H+  (cytosol)
   Genes: 1181740.3.3002_5.peg or 1181740.3.3008_5.peg

20. Cysteine Transaminase, EC 2.6.1.1, 2.6.1.3
   2-Oxoglutarate + L-cysteine ⇌ L-glutamate + 3-mercaptopyruvate  (cytosol)
   Genes: WP_000612049.1

21. 2-keto-4-methylthiobutyrate transamination, EC 2.6.1.5, 2.6.1.57
   2-keto-4-methylthiobutyrate + L-glutamate → 2-Oxoglutarate + L-methionine  (cytosol)
   Genes: A13Y_RS19070

22. 3-Mercaptopyruvate:Cyanide Sulfurtransferase, EC 2.8.1.2
   3-mercaptopyruvate + Sulfite → Pyruvate + thiosulfate(2-)  (cytosol)
   Genes: A13Y_RS18060 or WP_000951218.1

23. 3-sulfolactate bisulfite-lyase
   3-Sulfolactate ⇌ H+ + Pyruvate + Sulfite  (cytosol)
   Genes: WP_001237802.1 or A13Y_RS13505

24. 3-Mercaptolactate:NAD+ Oxidoreductase, EC 1.1.1.27
   3-Mercaptolactate + NAD+ ⇌ H+ + 3-mercaptopyruvate + NADH  (cytosol)
   Genes: A13Y_RS03185

25. 3-Mercaptopyruvate Sulfurtransferase, EC 2.8.1.2
   hydrogen cyanide + 3-mercaptopyruvate → H+ + Pyruvate + thiocyanate  (cytosol)
   Genes: WP_000951218.1 or A13Y_RS18060

26. O-Acetyl-L-homoserine succinate-lyase (adding cysteine), EC 2.5.1.48
   O-Acetyl-L-homoserine + L-cysteine → Acetate + L-cystathionine + H+  (cytosol)
   Genes: 1181740.3.4744.peg

27. S-adenosyl-L-methionine:S-adenosyl-L-methionine 3-amino-3-carboxypropyltransferase
   3 S-Adenosyl-L-methionine ⇌ 3 5-Methylthioadenosine + 4 H+ + Nicotianamine  (cytosol)
   Genes: A13Y_RS09575

28. RE3009C
   Phosphoadenosine phosphosulfate + Reduced thioredoxin → 2 H+ + adenosine 3,5-bismonophosphate(4-) + Sulfite + Oxidized thioredoxin  (cytosol)
   Genes: (A13Y_RS07910 and unknown gene) or (WP_000526507.1 or WP_000213028.1 or WP_000534662.1)

29. Serine acetyltransferase (EC 2.3.1.30)
   Acetyl-CoA + L-serine → O-Acetyl-L-serine + CoA  (cytosol)
   Genes: 1181740.3.4363_1.peg or 1181740.3.743_4.peg

30. L-Serine Ammonia-Lyase Ec:4.3.1.17
   L-serine → Ammonium + Pyruvate  (cytosol)
   Genes: WP_000624295.1 or WP_000622122.1 or ((A13Y_RS05630 or A13Y_RS12745 or A13Y_RS07720) and (A13Y_RS05630 or A13Y_RS07720 or A13Y_RS12745))

Genes: A13Y_RS01940, WP_000997102.1, A13Y_RS01875, A13Y_RS20940, A13Y_RS14010, WP_001286543.1, A13Y_RS09575, WP_001314161.1, A13Y_RS06195, 1181740.3.3002_5.peg, 1181740.3.3008_5.peg, WP_000612049.1, 1181740.3.3734_18.peg, A13Y_RS18060, WP_000951218.1, 1181740.3.4817.peg, A13Y_RS03185, A13Y_RS06970, 1181740.3.4744.peg, A13Y_RS12245, 1181740.3.4824.peg, A13Y_RS22675, 1181740.3.4616_18.peg, A13Y_RS07910, WP_000526507.1, WP_000213028.1, WP_000534662.1, WP_001130208.1, A13Y_RS08255, 1181740.3.4363_1.peg, 1181740.3.743_4.peg, A13Y_RS01345, WP_000197201.1, WP_001237802.1, A13Y_RS13505, A13Y_RS19070, WP_000624295.1, WP_000622122.1, A13Y_RS05630, A13Y_RS12745, A13Y_RS07720